Folate biosynthesis in an organism or community that the file does not name
Subsystem of SRR9205716.asm1 (Gibbons-Lab/2021_microbiome_course_data), a genome-scale metabolic model of an organism or community that the file does not name. It holds 6 reactions and 4 genes.
The model file names no subsystems; reactions are grouped by the subsystem or pathway that their identifiers have in BiGG, VMH, KEGG or MetaCyc, so a group may be only a fragment of its pathway.

- 4-aminobenzoate-glutamate + H2O + H+ ⇌ 4-Aminobenzoate + D-Glutamate in the cytosol. DACL, no gene assigned.
- 2 Amino 4 hydroxy 6 hydroxymethyl 7 8 dihydropteridine + 4-Aminobenzoate → Dihydropteroate + H2O in the cytosol. Dihydropteroate synthase, encoded by k141_99_156. MetaNetX MNXR142732.
- Folate + H+ + Nicotinamide adenine dinucleotide - reduced → 7,8-Dihydrofolate + Nicotinamide adenine dinucleotide in the cytosol. Dihydrofolate:NAD+ oxidoreductase (EC 1.5.1.3), encoded by k141_37_105. KEGG R02235; MetaNetX MNXR97399.
- Dihydroneopterin → 2 Amino 4 hydroxy 6 hydroxymethyl 7 8 dihydropteridine + Glycolaldehyde in the cytosol. Dihydroneopterin aldolase, encoded by k141_122_20 or k141_35_72. MetaNetX MNXR138235.
- Folate + 2 H+ + 2 Nicotinamide adenine dinucleotide - reduced → 2 Nicotinamide adenine dinucleotide + 5,6,7,8-Tetrahydrofolate in the cytosol. 5,6,7,8-Tetrahydrofolate:NAD+ oxidoreductase (EC 1.5.1.3), encoded by k141_37_105. KEGG R00937; MetaNetX MNXR104809.
- Folate + 2 H+ + 2 Nicotinamide adenine dinucleotide phosphate - reduced → 2 Nicotinamide adenine dinucleotide phosphate + 5,6,7,8-Tetrahydrofolate in the cytosol. 5,6,7,8-Tetrahydrofolate:NADP+ oxidoreductase (EC 1.5.1.3), encoded by k141_37_105. KEGG R00940; MetaNetX MNXR104810.

Genes: k141_37_105, k141_122_20, k141_35_72, k141_99_156